Lactobacillus_acidophilus_NCFM_SEED_model (Waschina/gapseqEval): One carbon pool by folate
Organism: Lactobacillus acidophilus NCFM
10 reactions and 7 genes.
The model file names no subsystems; reactions are grouped by the subsystem or pathway that their identifiers have in BiGG, VMH, KEGG or MetaCyc, so a group may be only a fragment of its pathway.

1. 5,10-methylenetetrahydrofolate:NADP+ oxidoreductase (rxn00907_c0), EC 1.5.1.5
   NADP + 5-10-Methylenetetrahydrofolate ⇌ NADPH + 5-10-Methenyltetrahydrofolate  (cytosol_0)
   Genes: fig|272621.13.peg.1260 and fig|272621.13.peg.1260

2. 5,10-Methenyltetrahydrofolate 5-hydrolase(decyclizing) (rxn01211_c0), EC 3.5.4.9
   H2O + 5-10-Methenyltetrahydrofolate ⇌ H+ + 10-Formyltetrahydrofolate  (cytosol_0)
   Genes: (fig|272621.13.peg.1094 or fig|272621.13.peg.1484) or (fig|272621.13.peg.1260 and fig|272621.13.peg.1260)

3. Formate:tetrahydrofolate ligase (ADP-forming) (rxn00690_c0), EC 6.3.4.3
   ATP + Formate + Tetrahydrofolate ⇌ ADP + Phosphate + 10-Formyltetrahydrofolate  (cytosol_0)
   Genes: fig|272621.13.peg.1484 or fig|272621.13.peg.1094

4. rxn03005 (rxn03005_c0), EC 2.1.2.2
   2 H+ + Tetrahydrofolate + N-Formyl-GAR ⇌ H2O + 5-10-Methenyltetrahydrofolate + GAR  (cytosol_0)
   Genes: fig|272621.13.peg.1475

5. S Aminomethyldihydrolipoylprotein 6S tetrahydrofolate aminomethyltransferase ammonia forming (rxn01652_c0), EC 2.1.2.10
   H2O + 5-10-Methenyltetrahydrofolate ⇌ H+ + 5-Formyltetrahydrofolate  (cytosol_0)
   Genes: fig|272621.13.peg.1475

6. 5-Formyltetrahydrofolate:L-glutamate N-formiminotransferase (rxn02283_c0), EC 2.1.2.5
   L-Glutamate + 5-Formyltetrahydrofolate ⇌ H+ + Tetrahydrofolate + N-Formyl-L-glutamate  (cytosol_0)
   Genes: fig|272621.13.peg.1250

7. 5,6,7,8-Tetrahydrofolate:NADP+ oxidoreductase (rxn00686_c0), EC 1.5.1.3
   NADP + Tetrahydrofolate ⇌ NADPH + H+ + Dihydrofolate  (cytosol_0)
   Genes: fig|272621.13.peg.860

8. Dihydrofolate:NADP+ oxidoreductase (rxn01602_c0), EC 1.5.1.3
   NADP + Dihydrofolate ⇌ NADPH + H+ + Folate  (cytosol_0)
   Genes: fig|272621.13.peg.860

9. 5-Formyltetrahydrofolate cyclo-ligase (ADP-forming) (rxn01653_c0), EC 6.3.3.2
   ATP + 5-Formyltetrahydrofolate → ADP + Phosphate + 5-10-Methenyltetrahydrofolate  (cytosol_0)
   Genes: fig|272621.13.peg.1429

10. 5-methyltetrahydrofolate:NADP+ oxidoreductase (rxn00910_c0), EC 1.5.1.20
   5-10-Methylenetetrahydrofolate + NADPH + H+ → NADP + 5-Methyltetrahydrofolate  (cytosol_0)
   Genes: unknown gene

Genes: fig|272621.13.peg.1260, fig|272621.13.peg.1250, fig|272621.13.peg.1094, fig|272621.13.peg.1484, fig|272621.13.peg.1429, fig|272621.13.peg.1475, fig|272621.13.peg.860